A KEGG organism pathway
Organism: Paenibacillus naphthalenovorans (Prokaryotes > Bacteria > Bacilli > Paenibacillus) (part 2 of 2)
Genes are placed on KEGG's reference pathway by orthology. The organism may not use every step.

Further reactions:
  Glycolate <=> Glyoxylate. Glycolate + Oxygen <=> Glyoxylate + Hydrogen peroxide (R00475, EC 1.1.3.15). Catalysed by glycolate dehydrogenase FAD-linked subunit: IJ22_14810, IJ22_33420, IJ22_51390; glycolate dehydrogenase FAD-binding subunit: IJ22_14790; glycolate dehydrogenase iron-sulfur subunit: IJ22_14800, IJ22_21610, IJ22_33410, IJ22_51400.
  Glycolate <=> Glyoxylate. Glycolate + Acceptor <=> Glyoxylate + Reduced acceptor (R00476, EC 1.1.99.14). Catalysed by glycolate dehydrogenase FAD-linked subunit: IJ22_14810, IJ22_33420, IJ22_51390; glycolate dehydrogenase FAD-binding subunit: IJ22_14790; glycolate dehydrogenase iron-sulfur subunit: IJ22_14800, IJ22_21610, IJ22_33410, IJ22_51400.
  Glycolate <=> Glyoxylate. Glycolate + NAD+ <=> Glyoxylate + NADH + H+ (R00717, EC 1.1.1.29). Catalysed by glycerate dehydrogenase: IJ22_04590.
  Succinate + 2-Hydroxy-2,4-pentadienoate <=> 2-Hydroxy-6-oxonona-2,4-diene-1,9-dioate. 2-Hydroxy-2,4-pentadienoate + Succinate <=> 2-Hydroxy-6-oxonona-2,4-diene-1,9-dioate + H2O (R02603, EC 3.7.1.14). Catalysed by 2-hydroxy-6-oxonona-2,4-dienedioate hydrolase: IJ22_35340.
  Succinate <=> Succinyl-CoA. Succinyl-CoA + Acetate <=> Acetyl-CoA + Succinate (R10343, EC 2.8.3.18). Catalysed by succinyl-CoA:acetate CoA-transferase: IJ22_39920.
  (S)-Malate <=> Glyoxylate. (S)-Malate + CoA <=> Acetyl-CoA + H2O + Glyoxylate (R00472, EC 2.3.3.9). Catalysed by malate synthase: IJ22_25890.
  Pyruvate <=> Phosphoenolpyruvate. ATP + Pyruvate <=> ADP + Phosphoenolpyruvate (R00200, EC 2.7.1.40). Catalysed by pyruvate kinase: IJ22_04750.
  Pyruvate <=> Acetyl-CoA. Pyruvate + CoA + NAD+ <=> Acetyl-CoA + CO2 + NADH + H+ (R00209, EC 1.2.1.104). Catalysed by pyruvate dehydrogenase E1 component subunit alpha: IJ22_27680; pyruvate dehydrogenase E1 component subunit beta: IJ22_27670; dihydrolipoyl dehydrogenase: IJ22_24000, IJ22_26490, IJ22_27040, IJ22_27650, IJ22_36220; pyruvate dehydrogenase E2 component (dihydrolipoyllysine-residue acetyltransferase): IJ22_26480, IJ22_27050, IJ22_27660.
  Pyruvate + Succinate semialdehyde <=> 2,4-Dihydroxyhept-2-enedioate. Succinate semialdehyde + Pyruvate <=> 2,4-Dihydroxyhept-2-enedioate (R01647, EC 4.1.2.52). Catalysed by 4-hydroxy-2-oxoheptanedioate aldolase: IJ22_15070.
  Succinate semialdehyde <=> Succinate. Succinate semialdehyde + NAD+ + H2O <=> Succinate + NADH + H+ (R00713, EC 1.2.1.16). Catalysed by succinate-semialdehyde dehydrogenase / glutarate-semialdehyde dehydrogenase: IJ22_22170, IJ22_33430, IJ22_51950.
  Succinate semialdehyde <=> Succinate. Succinate semialdehyde + NADP+ + H2O <=> Succinate + NADPH + H+ (R00714, EC 1.2.1.16, 1.2.1.79). Catalysed by succinate-semialdehyde dehydrogenase / glutarate-semialdehyde dehydrogenase: IJ22_22170, IJ22_33430, IJ22_51950.
  (S)-3-Hydroxybutanoyl-CoA <=> Acetoacetyl-CoA. (S)-3-Hydroxybutanoyl-CoA + NADP+ <=> Acetoacetyl-CoA + NADPH + H+ (R01976, EC 1.1.1.157). Catalysed by 3-hydroxybutyryl-CoA dehydrogenase: IJ22_10450, IJ22_14500, IJ22_22160, IJ22_33200, IJ22_33210, IJ22_51930.
  L-Glutamate <=> L-Glutamine. 2 L-Glutamate + NADP+ <=> L-Glutamine + 2-Oxoglutarate + NADPH + H+ (R00114, EC 1.4.1.13). Catalysed by glutamate synthase (NADPH) large chain: IJ22_38670.
  2-Oxoglutarate <=> Succinyl-CoA. 2-Oxoglutarate + CoA + NAD+ <=> Succinyl-CoA + CO2 + NADH + H+ (R08549, EC 1.2.1.105). Catalysed by dihydrolipoyl dehydrogenase: IJ22_24000, IJ22_26490, IJ22_27040, IJ22_27650, IJ22_36220.
  L-Glutamate <=> L-Glutamyl-tRNA(Glu). tRNA(Glu) + L-Glutamate + ATP <=> L-Glutamyl-tRNA(Glu) + Diphosphate + AMP (R05578, EC 6.1.1.17). Catalysed by glutamyl-tRNA synthetase: IJ22_02200.
  L-Glutamyl-tRNA(Glu) <=> (S)-4-Amino-5-oxopentanoate. L-Glutamyl-tRNA(Glu) + NADPH + H+ <=> (S)-4-Amino-5-oxopentanoate + tRNA(Glu) + NADP+ (R04109, EC 1.2.1.70). Catalysed by glutamyl-tRNA reductase: IJ22_28940.
  (S)-4-Amino-5-oxopentanoate <=> 5-Aminolevulinate. 5-Aminolevulinate <=> (S)-4-Amino-5-oxopentanoate (R02272, EC 5.4.3.8). Catalysed by glutamate-1-semialdehyde 2,1-aminomutase: IJ22_28850, IJ22_38660.
  5-Aminolevulinate <=> Porphobilinogen. 2 5-Aminolevulinate <=> Porphobilinogen + 2 H2O (R00036, EC 4.2.1.24). Catalysed by porphobilinogen synthase: IJ22_28890.
  Porphobilinogen <=> Hydroxymethylbilane. 4 Porphobilinogen + H2O <=> Hydroxymethylbilane + 4 Ammonia (R00084, EC 2.5.1.61). Catalysed by hydroxymethylbilane synthase: IJ22_28910.
  Hydroxymethylbilane <=> Uroporphyrinogen III. Hydroxymethylbilane <=> Uroporphyrinogen III + H2O (R03165, EC 4.2.1.75). Catalysed by uroporphyrinogen-III synthase: IJ22_31850; uroporphyrinogen III methyltransferase / synthase: IJ22_28900.
  Uroporphyrinogen III <=> Precorrin 2. 2 S-Adenosyl-L-methionine + Uroporphyrinogen III <=> 2 S-Adenosyl-L-homocysteine + Precorrin 2 (R03194, EC 2.1.1.107). Catalysed by uroporphyrinogen III methyltransferase / synthase: IJ22_28900.
  Isocitrate <=> Glyoxylate. Isocitrate <=> Succinate + Glyoxylate (R00479, EC 4.1.3.1). Catalysed by isocitrate/methylisocitrate lyase: IJ22_08280.
  3-Phospho-D-glycerate <=> 3-Phosphonooxypyruvate. 3-Phospho-D-glycerate + NAD+ <=> 3-Phosphonooxypyruvate + NADH + H+ (R01513, EC 1.1.1.95). Catalysed by D-3-phosphoglycerate dehydrogenase / 2-oxoglutarate reductase: IJ22_00450, IJ22_15160, IJ22_23480, IJ22_43690, IJ22_49420.
  Glycerone phosphate <=> Methylglyoxal. Glycerone phosphate <=> Methylglyoxal + Orthophosphate (R01016, EC 4.2.3.3). Catalysed by methylglyoxal synthase: IJ22_22690.
  D-Ribose 5-phosphate <=> 5-Phospho-alpha-D-ribose 1-diphosphate. ATP + D-Ribose 5-phosphate <=> AMP + 5-Phospho-alpha-D-ribose 1-diphosphate (R01049, EC 2.7.6.1). Catalysed by ribose-phosphate pyrophosphokinase: IJ22_40790.
  D-Lysine <=> 6-Amino-2-oxohexanoate. D-Lysine + 2-Oxo acid <=> 6-Amino-2-oxohexanoate + D-Amino acid (R02851, EC 2.6.1.21). Catalysed by D-alanine transaminase: IJ22_07120.
  L-Serine <=> O-Acetyl-L-serine. L-Serine + Acetyl-CoA <=> O-Acetyl-L-serine + CoA (R00586, EC 2.3.1.30). Catalysed by serine O-acetyltransferase: IJ22_45630.
  Hydrogen sulfide + O-Acetyl-L-serine <=> Acetate + L-Cysteine. O-Acetyl-L-serine + Hydrogen sulfide <=> L-Cysteine + Acetate (R00897, EC 2.5.1.47). Catalysed by cysteine synthase: IJ22_29920, IJ22_31400, IJ22_45380.
  L-Serine <=> 5,10-Methylenetetrahydromethanopterin. L-Serine + 5,6,7,8-Tetrahydromethanopterin <=> 5,10-Methylenetetrahydromethanopterin + Glycine + H2O (R09099, EC 2.1.2.1). Catalysed by glycine hydroxymethyltransferase: IJ22_42410.
  2-Phospho-D-glycerate <=> 3-Phospho-D-glycerate (R01518, EC 5.4.2.11, 5.4.2.12). Catalysed by 2,3-bisphosphoglycerate-independent phosphoglycerate mutase: IJ22_40640; 2,3-bisphosphoglycerate-dependent phosphoglycerate mutase: IJ22_22830.
  alpha-D-Glucose 6-phosphate <=> beta-D-Fructose 6-phosphate (R02740, EC 5.3.1.9). Catalysed by glucose-6-phosphate isomerase: IJ22_37950.
  2,5-Dihydroxybenzoate <=> Maleylpyruvate. 2,5-Dihydroxybenzoate + Oxygen <=> Maleylpyruvate (R02656, EC 1.13.11.4). Catalysed by gentisate 1,2-dioxygenase: IJ22_00980, IJ22_26160, IJ22_51700.
  4-Hydroxybenzoate <=> Phenol. 4-Hydroxybenzoate <=> Phenol + CO2 (R01238, EC 4.1.1.61). Catalysed by flavin prenyltransferase: IJ22_23020; 4-hydroxybenzoate decarboxylase subunit C: IJ22_03010.
  Formate <=> CO2. Formate + NAD+ <=> H+ + CO2 + NADH (R00519, EC 1.17.1.9). Catalysed by formate dehydrogenase major subunit: IJ22_49850.
  4-Hydroxybenzoate <=> 3,4-Dihydroxybenzoate. 4-Hydroxybenzoate + Oxygen + NADPH + H+ <=> 3,4-Dihydroxybenzoate + NADP+ + H2O (R01298, EC 1.14.13.2). Catalysed by p-hydroxybenzoate 3-monooxygenase: IJ22_00640.
  4-Hydroxybenzoate <=> 4-Hydroxybenzoyl-CoA. 4-Hydroxybenzoyl-CoA + H2O <=> 4-Hydroxybenzoate + CoA (R01301, EC 3.1.2.23). Catalysed by 4-hydroxybenzoyl-CoA thioesterase: IJ22_51850.
  2,3-Dihydroxybenzoate <=> 3-Carboxy-2-hydroxymuconate semialdehyde. 2,3-Dihydroxybenzoate + Oxygen <=> 3-Carboxy-2-hydroxymuconate semialdehyde (R01507, EC 1.13.11.14). Catalysed by 2,3-dihydroxy-p-cumate/2,3-dihydroxybenzoate 3,4-dioxygenase: IJ22_32360.
  3-Hydroxybenzoate <=> 2,5-Dihydroxybenzoate. 3-Hydroxybenzoate + Oxygen + NADH + H+ <=> 2,5-Dihydroxybenzoate + NAD+ + H2O (R02589, EC 1.14.13.24). Catalysed by 3-hydroxybenzoate 6-monooxygenase: IJ22_26140, IJ22_51690.
  2,3-Dihydroxytoluene <=> 2-Hydroxy-6-keto-2,4-heptadienoate. 2,3-Dihydroxytoluene + Oxygen <=> 2-Hydroxy-6-keto-2,4-heptadienoate (R04089, EC 1.13.11.2). Catalysed by catechol 2,3-dioxygenase: IJ22_35300.
  Formaldehyde <=> Formate. Formaldehyde + NAD+ + H2O <=> Formate + NADH + H+ (R00604, EC 1.2.1.46). Catalysed by glutathione-independent formaldehyde dehydrogenase: IJ22_07400, IJ22_26050.
  S-(Hydroxymethyl)glutathione <=> S-Formylglutathione. S-(Hydroxymethyl)glutathione + NAD+ <=> S-Formylglutathione + NADH + H+ (R06983, EC 1.1.1.284). Catalysed by S-(hydroxymethyl)glutathione dehydrogenase / alcohol dehydrogenase: IJ22_21770.
  D-Gluconic acid <=> 6-Phospho-D-gluconate. ATP + D-Gluconic acid <=> ADP + 6-Phospho-D-gluconate (R01737, EC 2.7.1.12). Catalysed by gluconokinase: IJ22_11240, IJ22_26730.
  D-Gluconic acid <=> 2-Keto-D-gluconic acid. D-Gluconic acid + NADP+ <=> 2-Keto-D-gluconic acid + NADPH + H+ (R01739, EC 1.1.1.215). Catalysed by glyoxylate/hydroxypyruvate/2-ketogluconate reductase: IJ22_14450, IJ22_20310.
  2-Keto-D-gluconic acid <=> 6-Phospho-2-dehydro-D-gluconate. ATP + 2-Keto-D-gluconic acid <=> ADP + 6-Phospho-2-dehydro-D-gluconate (R02658, EC 2.7.1.13). Catalysed by dehydrogluconokinase: IJ22_01430.
  D-Gluconic acid <=> 2-Keto-D-gluconic acid. D-Gluconic acid + FAD <=> 2-Keto-D-gluconic acid + FADH2 (R01741, EC 1.1.99.3). Catalysed by gluconate 2-dehydrogenase gamma chain: IJ22_15740.
  2-Dehydro-3-deoxy-D-gluconate <=> (4S)-4,6-Dihydroxy-2,5-dioxohexanoate. 2-Dehydro-3-deoxy-D-gluconate + NAD+ <=> (4S)-4,6-Dihydroxy-2,5-dioxohexanoate + NADH + H+ (R01542, EC 1.1.1.127). Catalysed by 2-dehydro-3-deoxy-D-gluconate 5-dehydrogenase: IJ22_03960, IJ22_08020, IJ22_26620, IJ22_38700.
  L-Aspartate 4-semialdehyde <=> (2S,4S)-4-Hydroxy-2,3,4,5-tetrahydrodipicolinate. L-Aspartate 4-semialdehyde + Pyruvate <=> (2S,4S)-4-Hydroxy-2,3,4,5-tetrahydrodipicolinate + H2O (R10147, EC 4.3.3.7). Catalysed by 4-hydroxy-tetrahydrodipicolinate synthase: IJ22_08400, IJ22_08450, IJ22_13170, IJ22_33650.
  Ectoine <=> 5-Hydroxyectoine. Ectoine + 2-Oxoglutarate + Oxygen <=> 5-Hydroxyectoine + Succinate + CO2 (R08050, EC 1.14.11.55). Catalysed by ectoine hydroxylase: IJ22_35870.
  3-Hydroxypimeloyl-CoA <=> 3-Oxopimeloyl-CoA. 3-Hydroxypimeloyl-CoA + NAD+ <=> 3-Oxopimeloyl-CoA + NADH + H+ (R05305, EC 1.1.1.35). Catalysed by 3-hydroxyacyl-CoA dehydrogenase: IJ22_36090.
  3-Oxopimeloyl-CoA <=> Glutaryl-CoA. 3-Oxopimeloyl-CoA + CoA <=> Glutaryl-CoA + Acetyl-CoA (R05586, EC 2.3.1.16). Catalysed by acetyl-CoA acyltransferase: IJ22_36080.
  D-Tagaturonate <=> D-Fructuronate (R11624, EC 5.1.2.7). Catalysed by tagaturonate epimerase: IJ22_25350.
  Xanthine <=> Urate. Xanthine + NAD+ + H2O <=> Urate + NADH + H+ (R02103, EC 1.17.1.4). Catalysed by xanthine dehydrogenase molybdenum-binding subunit: IJ22_16720; xanthine dehydrogenase FAD-binding subunit: IJ22_16730; xanthine dehydrogenase iron-sulfur-binding subunit: IJ22_16710.
  Urate <=> 5-Hydroxyisourate. Urate + Oxygen + H2O <=> 5-Hydroxyisourate + Hydrogen peroxide (R02106, EC 1.7.3.3). Catalysed by urate oxidase / 2-oxo-4-hydroxy-4-carboxy-5-ureidoimidazoline decarboxylase: IJ22_16630.
  5-Hydroxyisourate <=> 5-Hydroxy-2-oxo-4-ureido-2,5-dihydro-1H-imidazole-5-carboxylate. 5-Hydroxyisourate + H2O <=> 5-Hydroxy-2-oxo-4-ureido-2,5-dihydro-1H-imidazole-5-carboxylate (R06601, EC 3.5.2.17). Catalysed by 5-hydroxyisourate hydrolase: IJ22_16620.
  5-Hydroxy-2-oxo-4-ureido-2,5-dihydro-1H-imidazole-5-carboxylate <=> (S)-Allantoin. 5-Hydroxy-2-oxo-4-ureido-2,5-dihydro-1H-imidazole-5-carboxylate <=> (S)-Allantoin + CO2 (R06604, EC 4.1.1.97). Catalysed by urate oxidase / 2-oxo-4-hydroxy-4-carboxy-5-ureidoimidazoline decarboxylase: IJ22_16630.
  (S)-Allantoin <=> Allantoate. (S)-Allantoin + H2O <=> Allantoate (R02425, EC 3.5.2.5). Catalysed by allantoinase: IJ22_00600, IJ22_49460.
  Urea <=> HCO3- + Ammonia. Urea + 2 H2O <=> HCO3- + 2 Ammonia (R13420, EC 3.5.1.5). Catalysed by urease subunit alpha: IJ22_02710; urease subunit beta: IJ22_02700; urease subunit gamma: IJ22_02690.
  Ammonia <=> L-Glutamine. ATP + L-Glutamate + Ammonia <=> ADP + Orthophosphate + L-Glutamine (R00253, EC 6.3.1.2). Catalysed by glutamine synthetase: IJ22_03230, IJ22_21190.
  Allantoate <=> (S)-Ureidoglycine. Allantoate + H2O <=> (S)-Ureidoglycine + Ammonia + CO2 (R02423, EC 3.5.3.9). Catalysed by allantoate deiminase: IJ22_00610.
  1,3,7-Trimethyluric acid <=> 3,6,8-Trimethylallantoin. 1,3,7-Trimethyluric acid + Oxygen + 2 H2O <=> 3,6,8-Trimethylallantoin + CO2 + Hydrogen peroxide (R07981, EC 1.7.3.3). Catalysed by urate oxidase / 2-oxo-4-hydroxy-4-carboxy-5-ureidoimidazoline decarboxylase: IJ22_16630.
  Acrylic acid <=> Acrylamide. Acrylic acid + Ammonia <=> Acrylamide + H2O (R05551, EC 3.5.1.4). Catalysed by amidase: IJ22_01590, IJ22_21880.
  3'-Phosphoadenylyl sulfate <=> Adenylyl sulfate. 3'-Phosphoadenylyl sulfate + H2O <=> Adenylyl sulfate + Orthophosphate (R00508, EC 3.1.3.7). Catalysed by bifunctional oligoribonuclease and PAP phosphatase NrnA: IJ22_13050.
  O-Succinyl-L-homoserine + Hydrogen sulfide <=> L-Homocysteine + Succinate (R01288, EC 2.5.1.48). Catalysed by cystathionine gamma-synthase: IJ22_31020.
  Thiosulfate <=> Sulfite. Thiosulfate + Cyanide ion <=> Sulfite + Thiocyanate (R01931, EC 2.8.1.1). Catalysed by thiosulfate/3-mercaptopyruvate sulfurtransferase: IJ22_30290, IJ22_44490.
  2-Dehydro-3-deoxy-L-galactonate <=> (4S)-4,6-Dihydroxy-2,5-dioxohexanoate. 2-Dehydro-3-deoxy-L-galactonate + NAD+ <=> (4S)-4,6-Dihydroxy-2,5-dioxohexanoate + NADH + H+ (R11035, EC 1.1.1.389). Catalysed by 2-dehydro-3-deoxy-L-galactonate 5-dehydrogenase: IJ22_46550.
  Parapyruvate <=> Pyruvate. Parapyruvate <=> 2 Pyruvate (R00008, EC 4.1.3.17). Catalysed by 4-hydroxy-4-methyl-2-oxoglutarate aldolase: IJ22_07380, IJ22_16040, IJ22_25690.
  D-Glucose 1-phosphate <=> UDP-glucose. UTP + D-Glucose 1-phosphate <=> Diphosphate + UDP-glucose (R00289, EC 2.7.7.9). Catalysed by UTP--glucose-1-phosphate uridylyltransferase: IJ22_03270, IJ22_19880.
  UDP-glucose <=> UDP-glucuronate. UDP-glucose + H2O + 2 NAD+ <=> UDP-glucuronate + 2 NADH + 2 H+ (R00286, EC 1.1.1.22). Catalysed by UDPglucose 6-dehydrogenase: IJ22_03340.
  4-Carboxy-4-hydroxy-2-oxoadipate <=> Pyruvate + Oxaloacetate. 4-Carboxy-4-hydroxy-2-oxoadipate <=> Oxaloacetate + Pyruvate (R00350, EC 4.1.3.17). Catalysed by 4-hydroxy-4-methyl-2-oxoglutarate aldolase: IJ22_07380, IJ22_16040, IJ22_25690.
  Ethanol <=> Acetaldehyde. Ethanol + NAD+ <=> Acetaldehyde + NADH + H+ (R00754, EC 1.1.1.1). Catalysed by S-(hydroxymethyl)glutathione dehydrogenase / alcohol dehydrogenase: IJ22_21770; alcohol dehydrogenase, propanol-preferring: IJ22_29340.
  D-Fructose 1-phosphate <=> Glycerone phosphate. D-Fructose 1-phosphate <=> Glycerone phosphate + D-Glyceraldehyde (R02568, EC 4.1.2.13). Catalysed by fructose-bisphosphate aldolase, class II: IJ22_44690.
  alpha-D-Glucose <=> beta-D-Glucose (R01602, EC 5.1.3.3). Catalysed by aldose 1-epimerase: IJ22_05270.
  beta-D-Glucose <=> beta-D-Glucose 6-phosphate. ATP + beta-D-Glucose <=> ADP + beta-D-Glucose 6-phosphate (R01600, EC 2.7.1.2). Catalysed by glucokinase: IJ22_40760.
  alpha-D-Glucose <=> alpha-D-Glucose 6-phosphate. ATP + alpha-D-Glucose <=> ADP + alpha-D-Glucose 6-phosphate (R01786, EC 2.7.1.2). Catalysed by glucokinase: IJ22_40760.
  D-Glucose 1-phosphate <=> alpha-D-Glucose 6-phosphate (R00959, EC 5.4.2.2). Catalysed by phosphoglucomutase: IJ22_42060; phosphomannomutase / phosphoglucomutase: IJ22_48990.
  Butanal <=> Butanoyl-CoA. Butanal + CoA + NAD+ <=> Butanoyl-CoA + NADH + H+ (R01172, EC 1.2.1.10). Catalysed by acetaldehyde dehydrogenase: IJ22_00680, IJ22_35280, IJ22_48580.
  5-Deoxy-D-glucuronate <=> 2-Deoxy-5-keto-D-gluconic acid (R08503, EC 5.3.1.30). Catalysed by 5-deoxy-glucuronate isomerase: IJ22_40080.
  D-Glucuronate <=> D-Fructuronate (R01482, EC 5.3.1.12). Catalysed by glucuronate isomerase: IJ22_43770.
  L-Homoserine <=> O-Phospho-L-homoserine. ATP + L-Homoserine <=> ADP + O-Phospho-L-homoserine (R01771, EC 2.7.1.39). Catalysed by homoserine kinase: IJ22_28510.
  O-Phospho-L-homoserine <=> L-Threonine. O-Phospho-L-homoserine + H2O <=> L-Threonine + Orthophosphate (R01466, EC 4.2.3.1). Catalysed by threonine synthase: IJ22_00470, IJ22_09520.
  L-Homoserine <=> L-Aspartate 4-semialdehyde. L-Homoserine + NAD+ <=> L-Aspartate 4-semialdehyde + NADH + H+ (R01773, EC 1.1.1.3). Catalysed by homoserine dehydrogenase: IJ22_28520.
  L-Homoserine <=> L-Aspartate 4-semialdehyde. L-Homoserine + NADP+ <=> L-Aspartate 4-semialdehyde + NADPH + H+ (R01775, EC 1.1.1.3). Catalysed by homoserine dehydrogenase: IJ22_28520.
  L-Homoserine <=> O-Succinyl-L-homoserine. Succinyl-CoA + L-Homoserine <=> CoA + O-Succinyl-L-homoserine (R01777, EC 2.3.1.46). Catalysed by homoserine O-succinyltransferase/O-acetyltransferase: IJ22_31030.
  4-Hydroxyphenylacetate <=> 3,4-Dihydroxyphenylacetate. 4-Hydroxyphenylacetate + Oxygen + NADH + H+ <=> 3,4-Dihydroxyphenylacetate + NAD+ + H2O (R02698, EC 1.14.14.9). Catalysed by 4-hydroxyphenylacetate 3-monooxygenase: IJ22_02430, IJ22_35230, IJ22_35330, IJ22_36190, IJ22_40300, IJ22_40320, IJ22_47340, IJ22_47350; FAD reductase [NAD(P)H]: IJ22_33750.
  LL-2,6-Diaminoheptanedioate <=> meso-2,6-Diaminoheptanedioate (R02735, EC 5.1.1.7). Catalysed by diaminopimelate epimerase: IJ22_11720.
  meso-2,6-Diaminoheptanedioate <=> L-Lysine. meso-2,6-Diaminoheptanedioate <=> L-Lysine + CO2 (R00451, EC 4.1.1.20). Catalysed by diaminopimelate decarboxylase: IJ22_23710.
  4-Hydroxy-3-methoxy-benzaldehyde <=> Vanillate. 4-Hydroxy-3-methoxy-benzaldehyde + NAD+ + H2O <=> Vanillate + NADH + H+ (R05699, EC 1.2.1.67). Catalysed by vanillin dehydrogenase: IJ22_36420.
  L-Fucose <=> L-Fuculose (R03163, EC 5.3.1.25, 5.3.1.3). Catalysed by L-fucose/D-arabinose isomerase: IJ22_05290.
  L-Fuculose 1-phosphate <=> (S)-Lactaldehyde + Glycerone phosphate. L-Fuculose 1-phosphate <=> Glycerone phosphate + (S)-Lactaldehyde (R02262, EC 4.1.2.17). Catalysed by L-fuculose-phosphate aldolase: IJ22_29800.
  2-Carboxy-2,5-dihydro-5-oxofuran-2-acetate <=> 2-Oxo-2,3-dihydrofuran-5-acetate. 2-Carboxy-2,5-dihydro-5-oxofuran-2-acetate <=> 2-Oxo-2,3-dihydrofuran-5-acetate + CO2 (R03470, EC 4.1.1.44). Catalysed by 4-carboxymuconolactone decarboxylase: IJ22_50170.
  D-Allose 6-phosphate <=> D-Allulose 6-phosphate (R09030, EC 5.3.1.6). Catalysed by ribose 5-phosphate isomerase B: IJ22_03880.
  7-Methyl-3-oxo-6-octenoyl-CoA <=> 5-Methylhex-4-enoyl-CoA + Acetyl-CoA. 7-Methyl-3-oxo-6-octenoyl-CoA + CoA <=> 5-Methylhex-4-enoyl-CoA + Acetyl-CoA (R08091, EC 2.3.1.16). Catalysed by acetyl-CoA acyltransferase: IJ22_36080.
  5-Methyl-3-oxo-4-hexenoyl-CoA <=> 3-Methylcrotonyl-CoA. 5-Methyl-3-oxo-4-hexenoyl-CoA + CoA <=> 3-Methylcrotonyl-CoA + Acetyl-CoA (R08095, EC 2.3.1.16). Catalysed by acetyl-CoA acyltransferase: IJ22_36080.
  O-Phospho-L-serine <=> 3-Phosphonooxypyruvate. O-Phospho-L-serine + 2-Oxoglutarate <=> 3-Phosphonooxypyruvate + L-Glutamate (R04173, EC 2.6.1.52). Catalysed by phosphoserine aminotransferase: IJ22_03480.
  2,3,4,5-Tetrahydrodipicolinate <=> (2S,4S)-4-Hydroxy-2,3,4,5-tetrahydrodipicolinate. 2,3,4,5-Tetrahydrodipicolinate + NAD+ + H2O <=> (2S,4S)-4-Hydroxy-2,3,4,5-tetrahydrodipicolinate + NADH + H+ (R04198, EC 1.17.1.8). Catalysed by 4-hydroxy-tetrahydrodipicolinate reductase: IJ22_22700.
  2,3,4,5-Tetrahydrodipicolinate <=> (2S,4S)-4-Hydroxy-2,3,4,5-tetrahydrodipicolinate. 2,3,4,5-Tetrahydrodipicolinate + NADP+ + H2O <=> (2S,4S)-4-Hydroxy-2,3,4,5-tetrahydrodipicolinate + NADPH + H+ (R04199, EC 1.17.1.8). Catalysed by 4-hydroxy-tetrahydrodipicolinate reductase: IJ22_22700.
  N-Succinyl-LL-2,6-diaminoheptanedioate <=> N-Succinyl-2-L-amino-6-oxoheptanedioate. N-Succinyl-LL-2,6-diaminoheptanedioate + 2-Oxoglutarate <=> N-Succinyl-2-L-amino-6-oxoheptanedioate + L-Glutamate (R04475, EC 2.6.1.17). Catalysed by acetylornithine/N-succinyldiaminopimelate aminotransferase: IJ22_41590.
  1,1-Dichloro-2-(dihydroxy-4'-chlorophenyl)-2-(4'-chlorophenyl)ethylene <=> 6-Oxo-2-hydroxy-7-(4'-chlorophenyl)-3,8,8-trichloroocta-2E,4E,7E-trienoate. 1,1-Dichloro-2-(dihydroxy-4'-chlorophenyl)-2-(4'-chlorophenyl)ethylene + Oxygen <=> 6-Oxo-2-hydroxy-7-(4'-chlorophenyl)-3,8,8-trichloroocta-2E,4E,7E-trienoate (R05256, EC 1.13.11.-). Catalysed by biphenyl-2,3-diol 1,2-dioxygenase: IJ22_06970.
  3-Sulfocatechol <=> 2-Hydroxymuconate. 3-Sulfocatechol + Oxygen + H2O <=> 2-Hydroxymuconate + Sulfite (R07795, EC 1.13.11.2). Catalysed by catechol 2,3-dioxygenase: IJ22_35300.
  Chloroacetaldehyde <=> Chloroacetic acid. Chloroacetaldehyde + NAD+ + H2O <=> Chloroacetic acid + NADH + H+ (R05286, EC 1.2.1.3). Catalysed by aldehyde dehydrogenase (NAD+): IJ22_51480.
  Chloroacetic acid <=> Glycolate. Chloroacetic acid + H2O <=> Glycolate + Hydrochloric acid (R05287, EC 3.8.1.2). Catalysed by 2-haloacid dehalogenase: IJ22_16880.
  trans-3-Chloro-2-propene-1-ol <=> trans-3-Chloroallyl aldehyde. trans-3-Chloro-2-propene-1-ol + NAD+ <=> trans-3-Chloroallyl aldehyde + NADH + H+ (R05233, EC 1.1.1.1). Catalysed by S-(hydroxymethyl)glutathione dehydrogenase / alcohol dehydrogenase: IJ22_21770; alcohol dehydrogenase, propanol-preferring: IJ22_29340.
  trans-3-Chloroallyl aldehyde <=> trans-3-Chloroacrylic acid. trans-3-Chloroallyl aldehyde + H2O <=> trans-3-Chloroacrylic acid + 2 H+ (R05237, EC 1.2.1.3). Catalysed by aldehyde dehydrogenase (NAD+): IJ22_51480.
  cis-3-Chloro-2-propene-1-ol <=> cis-3-Chloroallyl aldehyde. cis-3-Chloro-2-propene-1-ol + NAD+ <=> cis-3-Chloroallyl aldehyde + NADH + H+ (R05234, EC 1.1.1.1). Catalysed by S-(hydroxymethyl)glutathione dehydrogenase / alcohol dehydrogenase: IJ22_21770; alcohol dehydrogenase, propanol-preferring: IJ22_29340.
  cis-3-Chloroallyl aldehyde <=> cis-3-Chloroacrylic acid. cis-3-Chloroallyl aldehyde + H2O <=> cis-3-Chloroacrylic acid + 2 H+ (R05238, EC 1.2.1.3). Catalysed by aldehyde dehydrogenase (NAD+): IJ22_51480.
  4-Hydroxyphthalate <=> 3-Hydroxybenzoate. 4-Hydroxyphthalate <=> 3-Hydroxybenzoate + CO2 (R05375, EC 4.1.1.55). Catalysed by 4,5-dihydroxyphthalate decarboxylase: IJ22_14400, IJ22_32350.
  Fluorene <=> Fluoren-9-ol. Fluorene + Oxygen + NADH + H+ <=> Fluoren-9-ol + NAD+ + H2O (R05422, EC 1.14.12.-). Catalysed by dibenzofuran dioxygenase subunit alpha: IJ22_07000; dibenzofuran dioxygenase subunit beta: IJ22_07010.
  Fluoren-9-one <=> 1-Hydro-1,1a-dihydroxy-9-fluorenone. Fluoren-9-one + Oxygen + H+ + NADH <=> 1-Hydro-1,1a-dihydroxy-9-fluorenone + NAD+ (R07799, EC 1.14.12.-). Catalysed by dibenzofuran dioxygenase subunit alpha: IJ22_07000; dibenzofuran dioxygenase subunit beta: IJ22_07010.
  3-Vinylcatechol <=> 2-Hydroxy-6-oxoocta-2,4,7-trienoate. 3-Vinylcatechol + Oxygen <=> 2-Hydroxy-6-oxoocta-2,4,7-trienoate (R05404, EC 1.13.11.2). Catalysed by catechol 2,3-dioxygenase: IJ22_35300.
  2-Hydroxy-6-oxoocta-2,4,7-trienoate <=> 2-Hydroxy-2,4-pentadienoate + Acrylic acid. 2-Hydroxy-6-oxoocta-2,4,7-trienoate + H2O <=> 2-Hydroxy-2,4-pentadienoate + Acrylic acid (R05362, EC 3.7.1.9). Catalysed by 2-hydroxymuconate-semialdehyde hydrolase: IJ22_06980, IJ22_48610.
  Benzoylacetyl-CoA <=> Benzoyl-CoA. Benzoylacetyl-CoA + CoA <=> Benzoyl-CoA + Acetyl-CoA (R05506, EC 2.3.1.16). Catalysed by acetyl-CoA acyltransferase: IJ22_36080.
  Dibenzofuran <=> 2,2',3-Trihydroxybiphenyl. Dibenzofuran + Oxygen + NADH + H+ <=> 2,2',3-Trihydroxybiphenyl + NAD+ (R05434, EC 1.14.12.-). Catalysed by dibenzofuran dioxygenase subunit alpha: IJ22_07000; dibenzofuran dioxygenase subunit beta: IJ22_07010.
  Dibenzo-p-dioxin <=> 2,2',3-Trihydroxydiphenylether. Dibenzo-p-dioxin + Oxygen + NADH + H+ <=> 2,2',3-Trihydroxydiphenylether + NAD+ (R05439, EC 1.14.12.-). Catalysed by dibenzofuran dioxygenase subunit alpha: IJ22_07000; dibenzofuran dioxygenase subunit beta: IJ22_07010.
  4-Chlorocatechol <=> 5-Chloro-2-hydroxymuconic semialdehyde. 4-Chlorocatechol + Oxygen <=> 5-Chloro-2-hydroxymuconic semialdehyde (R05406, EC 1.13.11.2). Catalysed by catechol 2,3-dioxygenase: IJ22_35300.
  Lactoyl-CoA <=> (S)-Lactate. Lactoyl-CoA + Acetate <=> (S)-Lactate + Acetyl-CoA (R05508, EC 2.8.3.1). Catalysed by propionate CoA-transferase: IJ22_22190, IJ22_22260, IJ22_25680.
  3-Chlorocatechol <=> 3-Chloro-2-hydroxymuconic semialdehyde. 3-Chlorocatechol + Oxygen <=> 3-Chloro-2-hydroxymuconic semialdehyde (R07827, EC 1.13.11.39). Catalysed by biphenyl-2,3-diol 1,2-dioxygenase: IJ22_06970.
  D-Mannonate <=> 2-Dehydro-3-deoxy-D-gluconate. D-Mannonate <=> 2-Dehydro-3-deoxy-D-gluconate + H2O (R05606, EC 4.2.1.8). Catalysed by mannonate dehydratase: IJ22_36700; mannonate dehydratase: IJ22_26610.
  4-Hydroxyphenacyl alcohol <=> 4-Hydroxybenzoate. 4-Hydroxyphenacyl alcohol + Oxygen <=> 4-Hydroxybenzoate + Formate (R01305, EC 1.13.11.41). Catalysed by 2,4'-dihydroxyacetophenone dioxygenase: IJ22_46380.
  1-Hydroxymethylnaphthalene <=> 1-Naphthaldehyde. 1-Hydroxymethylnaphthalene + NAD+ <=> 1-Naphthaldehyde + NADH + H+ (R06917, EC 1.1.1.1). Catalysed by S-(hydroxymethyl)glutathione dehydrogenase / alcohol dehydrogenase: IJ22_21770; alcohol dehydrogenase, propanol-preferring: IJ22_29340.
  (2-Naphthyl)methanol <=> 2-Naphthaldehyde. (2-Naphthyl)methanol + NAD+ <=> 2-Naphthaldehyde + NADH + H+ (R06927, EC 1.1.1.1). Catalysed by S-(hydroxymethyl)glutathione dehydrogenase / alcohol dehydrogenase: IJ22_21770; alcohol dehydrogenase, propanol-preferring: IJ22_29340.
  2-Phenylacetamide <=> Phenylacetic acid. 2-Phenylacetamide + H2O <=> Phenylacetic acid + Ammonia (R02540, EC 3.5.1.4). Catalysed by amidase: IJ22_01590, IJ22_21880.
  Phenylacetonitrile <=> Phenylacetic acid. Phenylacetonitrile + 2 H2O <=> Phenylacetic acid + Ammonia (R07855, EC 3.5.5.1). Catalysed by nitrilase: IJ22_32890, IJ22_33550.
  Benzonitrile <=> Benzoate. Benzonitrile + 2 H2O <=> Benzoate + Ammonia (R05591, EC 3.5.5.1). Catalysed by nitrilase: IJ22_32890, IJ22_33550.
  Benzamide <=> Benzoate. Benzamide + H2O <=> Benzoate + Ammonia (R05590, EC 3.5.1.4). Catalysed by amidase: IJ22_01590, IJ22_21880.
  2,4-Diamino-6-nitrotoluene <=> 2,4-Diamino-6-hydroxylaminotoluene (R08034, EC 1.2.7.1). Catalysed by pyruvate ferredoxin oxidoreductase alpha subunit: IJ22_16590; pyruvate ferredoxin oxidoreductase gamma subunit: IJ22_16600.
  scyllo-Inositol <=> 2,4,6/3,5-Pentahydroxycyclohexanone. scyllo-Inositol + NADP+ <=> 2,4,6/3,5-Pentahydroxycyclohexanone + NADPH + H+ (R09954, EC 1.1.1.-). Catalysed by scyllo-inositol 2-dehydrogenase (NADP+): IJ22_00810.
  Methanesulfonic acid <=> Sulfite. Methanesulfonic acid + Reduced FMN + Oxygen <=> FMN + Sulfite + H2O + Formaldehyde (R10206, EC 1.14.14.34, 1.14.14.5). Catalysed by FMN reductase: IJ22_24690; alkanesulfonate monooxygenase: IJ22_00430, IJ22_13990, IJ22_24670, IJ22_27340, IJ22_36680, IJ22_36870.
  2-Furoate <=> 2-Furoyl-CoA. ATP + 2-Furoate + CoA <=> AMP + Diphosphate + 2-Furoyl-CoA (R02986, EC 6.2.1.31). Catalysed by 2-furoate---CoA ligase: IJ22_36500, IJ22_36580.
  2-Furoyl-CoA <=> S-(5-Hydroxy-2-furoyl)-CoA. 2-Furoyl-CoA + Acceptor + H2O <=> S-(5-Hydroxy-2-furoyl)-CoA + Reduced acceptor (R02987, EC 1.3.99.8). Catalysed by 2-furoyl-CoA dehydrogenase large subunit: IJ22_36540; 2-furoyl-CoA dehydrogenase FAD binding subunit: IJ22_36520.
  2-Oxoglutaryl-CoA <=> 2-Oxoglutarate. 2-Oxoglutaryl-CoA + H2O <=> 2-Oxoglutarate + CoA (R10210). Catalysed by 2-oxoglutaroyl-CoA hydrolase: IJ22_36490.
  Oxamate <=> Ammonia + Oxalate. Oxamate + H2O <=> Oxalate + Ammonia (R11617, EC 3.5.1.126). Catalysed by oxamate amidohydrolase: IJ22_00550.
  3,24-Dioxocholest-4-en-26-oyl-CoA <=> 3-Oxochol-4-en-24-oyl-CoA. 3,24-Dioxocholest-4-en-26-oyl-CoA + CoA <=> 3-Oxochol-4-en-24-oyl-CoA + Propanoyl-CoA (R13467, EC 2.3.1.16). Catalysed by acetyl-CoA acyltransferase: IJ22_36080.
  3,22-Dioxochol-4-en-24-oyl-CoA <=> 3-Oxopregnene-20-carboxyl-CoA. 3,22-Dioxochol-4-en-24-oyl-CoA + CoA <=> 3-Oxopregnene-20-carboxyl-CoA + Acetyl-CoA (R13471, EC 2.3.1.16). Catalysed by acetyl-CoA acyltransferase: IJ22_36080.
  3-[(3aS,4S,5R,7aS)-5-Hydroxy-7a-methyl-1-oxooctahydro-1H-inden-4-yl]-3-oxopropanoyl-CoA <=> (3aS,4S,5R,7aS)-5-Hydroxy-7a-methyl-1-oxooctahydro-1H-indene-4-carboxyl-CoA + Acetyl-CoA. 3-[(3aS,4S,5R,7aS)-5-Hydroxy-7a-methyl-1-oxooctahydro-1H-inden-4-yl]-3-oxopropanoyl-CoA + CoA <=> (3aS,4S,5R,7aS)-5-Hydroxy-7a-methyl-1-oxooctahydro-1H-indene-4-carboxyl-CoA + Acetyl-CoA (R13479, EC 2.3.1.16). Catalysed by acetyl-CoA acyltransferase: IJ22_36080.
  9-Carboxy-6-methyl-3,7-dioxononanoyl-CoA <=> 7-Carboxy-4-methyl-5-oxoheptanoyl-CoA. 9-Carboxy-6-methyl-3,7-dioxononanoyl-CoA + CoA <=> 7-Carboxy-4-methyl-5-oxoheptanoyl-CoA + Acetyl-CoA (R13483, EC 2.3.1.16). Catalysed by acetyl-CoA acyltransferase: IJ22_36080.

Other genes on the map:
  IJ22_30420: 5-keto-4-deoxyuronate isomerase [K01815; EC 5.3.1.17]
  IJ22_23190: ferredoxin [K04755]
  IJ22_24630: alkanesulfonate monooxygenase [K17228; EC 1.14.14.35]

Name of this pathway: Microbial metabolism in diverse environments - Paenibacillus naphthalenovorans
KEGG pathway pnp01120

Modules complete in this genome:
  Ectoine biosynthesis, aspartate => ectoine (M00033)
  Formaldehyde assimilation, ribulose monophosphate pathway (M00345)
  Pentose phosphate pathway (Pentose phosphate cycle) (M00004)
  Pentose phosphate pathway, oxidative phase, glucose-6P => ribulose-5P (M00006)
  Pentose phosphate pathway, non-oxidative phase, fructose-6P => ribose-5P (M00007)
  Assimilatory nitrate reduction, nitrate => ammonia (M00531)
  Catechol meta-cleavage, catechol => acetyl-CoA / 4-methylcatechol => propanoyl-CoA (M00569)
  Phosphate acetyltransferase-acetate kinase pathway, acetyl-CoA => acetate (M00579)
  Pentose phosphate pathway, archaea, fructose-6P => ribose-5P (M00580)
  CAM (Crassulacean acid metabolism), dark (M00168)
  Methylcitrate cycle (M00982)

Related pathways:
  Glycolysis / Gluconeogenesis; Citrate cycle (TCA cycle); Pentose phosphate pathway; Fructose and mannose metabolism; Ascorbate and aldarate metabolism; Purine metabolism; Glycine, serine and threonine metabolism; Lysine biosynthesis; Lysine degradation; Tyrosine metabolism; Phenylalanine metabolism; Chlorocyclohexane and chlorobenzene degradation; Benzoate degradation; Fluorobenzoate degradation; Furfural degradation; Inositol phosphate metabolism; Pyruvate metabolism; Dioxin degradation; Xylene degradation; Toluene degradation; Polycyclic aromatic hydrocarbon degradation; Chloroalkane and chloroalkene degradation; Naphthalene degradation; Aminobenzoate degradation; Glyoxylate and dicarboxylate metabolism; Styrene degradation; Methane metabolism; Carbon fixation by Calvin cycle; Other carbon fixation pathways; Vitamin B6 metabolism; Nicotinate and nicotinamide metabolism; Atrazine degradation; Pinene, camphor and geraniol degradation; Nitrogen metabolism; Sulfur metabolism
